Glycosylphosphatidylinositol (GPI)-anchor biosynthesis in Homo sapiens
Subsystem of ecModel_batch (SysBioChalmers/EnzymeConstrained_humanModels), a genome-scale metabolic model of Homo sapiens. It holds 50 reactions and 24 genes.

1. (arm)
   PI pool + UDP-N-acetylglucosamine -> pmet_HMR_8379  (cytosol)
   Genes: (PIGQ and PIGH and PIGC and PIGA) or HERC3 or PYURF or PIGP

2. (No1)
   pmet_HMR_8379 [cytosol] + 0.00029869 prot_P37287 [extracellular] + 0.00029869 prot_Q14442 [extracellular] + 0.00029869 prot_Q92535 [extracellular] + 0.00029869 prot_Q9BRB3 [extracellular] -> H+ [cytosol] + N-acetyl-D-glucosaminylphosphatidylinositol [cytosol] + UDP [cytosol]
   Genes: PIGQ and PIGH and PIGC and PIGA

3. (No1)
   H2O [cytosol] + N-acetyl-D-glucosaminylphosphatidylinositol [cytosol] + 1.6614e-07 prot_Q9Y2B2 [extracellular] -> 6-(alpha-D-glucosaminyl)-1-phosphatidyl-1D-myo-inositol [cytosol] + acetate [cytosol]
   Genes: PIGL

4. HMR_8381, EC 2.3.-.-
   6-(alpha-D-glucosaminyl)-1-phosphatidyl-1D-myo-inositol + palmitoyl-CoA -> CoA + glucosaminyl-acylphosphatidylinositol  (cytosol)
   Genes: PIGW

5. (No2)
   pmet_HMR_8379 [cytosol] + 2.4155e-07 prot_Q15034 [extracellular] -> H+ [cytosol] + N-acetyl-D-glucosaminylphosphatidylinositol [cytosol] + UDP [cytosol]
   Genes: HERC3

6. (No3)
   pmet_HMR_8379 [cytosol] + 0.00029869 prot_Q96I23 [extracellular] -> H+ [cytosol] + N-acetyl-D-glucosaminylphosphatidylinositol [cytosol] + UDP [cytosol]
   Genes: PYURF

7. (No4)
   pmet_HMR_8379 [cytosol] + 0.00029869 prot_P57054 [extracellular] -> H+ [cytosol] + N-acetyl-D-glucosaminylphosphatidylinositol [cytosol] + UDP [cytosol]
   Genes: PIGP

8. (arm)
   PI pool + UDP-N-acetylglucosamine -> pmet_HMR_7185  (endoplasmic reticulum)
   Genes: (PIGQ and PIGH and PIGC and PIGA) or HERC3 or PYURF or PIGP

9. (No1)
   0.00029869 prot_P37287 [extracellular] + 0.00029869 prot_Q14442 [extracellular] + 0.00029869 prot_Q92535 [extracellular] + 0.00029869 prot_Q9BRB3 [extracellular] + pmet_HMR_7185 [endoplasmic reticulum] -> H+ [endoplasmic reticulum] + N-acetyl-D-glucosaminylphosphatidylinositol [endoplasmic reticulum] + UDP [endoplasmic reticulum]
   Genes: PIGQ and PIGH and PIGC and PIGA

10. (No1)
   H2O [endoplasmic reticulum] + N-acetyl-D-glucosaminylphosphatidylinositol [endoplasmic reticulum] + 1.6614e-07 prot_Q9Y2B2 [extracellular] -> 6-(alpha-D-glucosaminyl)-1-phosphatidyl-1D-myo-inositol [endoplasmic reticulum] + acetate [endoplasmic reticulum]
   Genes: PIGL

11. HMR_7187, EC 2.3.-.-
   6-(alpha-D-glucosaminyl)-1-phosphatidyl-1D-myo-inositol + palmitoyl-CoA -> CoA + glucosaminyl-acylphosphatidylinositol  (endoplasmic reticulum)
   Genes: PIGW

12. (No1)
   dolichyl-phosphate-D-mannose [endoplasmic reticulum] + glucosaminyl-acylphosphatidylinositol [endoplasmic reticulum] + 5.0875e-08 prot_Q9H3S5 [extracellular] + 5.0875e-08 prot_Q8TBF5 [extracellular] -> dolichyl-phosphate [endoplasmic reticulum] + H+ [endoplasmic reticulum] + mgacpail heparan sulfate [endoplasmic reticulum]
   Genes: PIGM and PIGX

13. (No1)
   dolichyl-phosphate-D-mannose [endoplasmic reticulum] + mgacpail heparan sulfate [endoplasmic reticulum] + 5.0875e-08 prot_Q9NUD9 [extracellular] -> dolichyl-phosphate [endoplasmic reticulum] + H+ [endoplasmic reticulum] + m2gacpail heparan sulfate [endoplasmic reticulum]
   Genes: PIGV

14. (No1)
   dolichyl-phosphate-D-mannose [endoplasmic reticulum] + m2gacpail heparan sulfate [endoplasmic reticulum] + 5.0875e-08 prot_Q92521 [extracellular] -> dolichyl-phosphate [endoplasmic reticulum] + H+ [endoplasmic reticulum] + m3gacpail heparan sulfate [endoplasmic reticulum]
   Genes: PIGB

15. (arm)
   m3gacpail heparan sulfate + PE-LD pool -> pmet_HMR_8393  (endoplasmic reticulum)
   Genes: PIGF or PIGO or PIGG

16. (No1)
   pmet_HMR_8393 [endoplasmic reticulum] + 2.8935e-08 prot_Q07326 [extracellular] -> 1,2-diacylglycerol-LD-PE pool [endoplasmic reticulum] + em3gacpail heparan sulfate [endoplasmic reticulum]
   Genes: PIGF

17. (arm)
   em3gacpail heparan sulfate + PE-LD pool -> pmet_HMR_8395  (endoplasmic reticulum)
   Genes: PIGF or PIGG

18. (No1)
   2.8935e-08 prot_Q07326 [extracellular] + pmet_HMR_8395 [endoplasmic reticulum] -> 1,2-diacylglycerol-LD-PE pool [endoplasmic reticulum] + emem2gacpail heparan sulfate [endoplasmic reticulum]
   Genes: PIGF

19. (No1)
   emem2gacpail heparan sulfate [endoplasmic reticulum] + PE-LD pool [endoplasmic reticulum] + 2.8935e-08 prot_O95427 [extracellular] -> 1,2-diacylglycerol-LD-PE pool [endoplasmic reticulum] + gpi heparan sulfate [endoplasmic reticulum]
   Genes: PIGN

20. (No1)
   glycophosphatidylinositol-(GPI)-anchored-protein-precursor [endoplasmic reticulum] + gpi heparan sulfate [endoplasmic reticulum] + 7.0146e-10 prot_O43292 [extracellular] + 7.0146e-10 prot_Q92643 [extracellular] + 7.0146e-10 prot_Q969N2 [extracellular] + 7.0146e-10 prot_Q96S52 [extracellular] + 7.0146e-10 prot_Q9H490 [extracellular] -> gpi_prot heparan sulfate [endoplasmic reticulum] + gpi_sig [endoplasmic reticulum]
   Genes: PIGS and PIGU and PIGT and PIGK and GPAA1

21. (No1)
   gpi_prot heparan sulfate [endoplasmic reticulum] + H2O [endoplasmic reticulum] + 2.2011e-08 prot_Q75T13 [extracellular] -> dgpi_prot heparan sulfate [endoplasmic reticulum] + H+ [endoplasmic reticulum] + palmitate [endoplasmic reticulum]
   Genes: PGAP1

22. (No2)
   2.8935e-08 prot_Q5H8A4 [extracellular] + pmet_HMR_8395 [endoplasmic reticulum] -> 1,2-diacylglycerol-LD-PE pool [endoplasmic reticulum] + emem2gacpail heparan sulfate [endoplasmic reticulum]
   Genes: PIGG

23. (No1)
   em3gacpail heparan sulfate [endoplasmic reticulum] + PE-LD pool [endoplasmic reticulum] + 2.8935e-08 prot_O95427 [extracellular] -> 1,2-diacylglycerol-LD-PE pool [endoplasmic reticulum] + em2emgacpail heparan sulfate [endoplasmic reticulum]
   Genes: PIGN

24. (No1)
   dolichyl-phosphate-D-mannose [endoplasmic reticulum] + em2emgacpail heparan sulfate [endoplasmic reticulum] + 5.0875e-08 prot_Q86VD9 [extracellular] -> dolichyl-phosphate [endoplasmic reticulum] + H+ [endoplasmic reticulum] + mem2emgacpail heparan sulfate [endoplasmic reticulum]
   Genes: PIGZ

25. (No1)
   glycophosphatidylinositol-(GPI)-anchored-protein-precursor [endoplasmic reticulum] + mem2emgacpail heparan sulfate [endoplasmic reticulum] + 7.0146e-10 prot_O43292 [extracellular] + 7.0146e-10 prot_Q92643 [extracellular] + 7.0146e-10 prot_Q969N2 [extracellular] + 7.0146e-10 prot_Q96S52 [extracellular] + 7.0146e-10 prot_Q9H490 [extracellular] -> gpi_sig [endoplasmic reticulum] + mem2emgacpail_prot heparan sulfate [endoplasmic reticulum]
   Genes: PIGS and PIGU and PIGT and PIGK and GPAA1

26. (arm)
   em2emgacpail heparan sulfate + PE-LD pool -> pmet_HMR_8398  (endoplasmic reticulum)
   Genes: PIGF or PIGG

27. (No1)
   2.8935e-08 prot_Q07326 [extracellular] + pmet_HMR_8398 [endoplasmic reticulum] -> 1,2-diacylglycerol-LD-PE pool [endoplasmic reticulum] + gpi heparan sulfate [endoplasmic reticulum]
   Genes: PIGF

28. (No2)
   2.8935e-08 prot_Q5H8A4 [extracellular] + pmet_HMR_8398 [endoplasmic reticulum] -> 1,2-diacylglycerol-LD-PE pool [endoplasmic reticulum] + gpi heparan sulfate [endoplasmic reticulum]
   Genes: PIGG

29. (No1)
   em2emgacpail heparan sulfate [endoplasmic reticulum] + glycophosphatidylinositol-(GPI)-anchored-protein-precursor [endoplasmic reticulum] + 7.0146e-10 prot_O43292 [extracellular] + 7.0146e-10 prot_Q92643 [extracellular] + 7.0146e-10 prot_Q969N2 [extracellular] + 7.0146e-10 prot_Q96S52 [extracellular] + 7.0146e-10 prot_Q9H490 [extracellular] -> em2emgacpail_prot heparan sulfate [endoplasmic reticulum] + gpi_sig [endoplasmic reticulum]
   Genes: PIGS and PIGU and PIGT and PIGK and GPAA1

30. (No1)
   em2emgacpail_prot heparan sulfate [endoplasmic reticulum] + H2O [endoplasmic reticulum] + 2.2011e-08 prot_Q75T13 [extracellular] -> dem2emgacpail_prot heparan sulfate [endoplasmic reticulum] + H+ [endoplasmic reticulum] + palmitate [endoplasmic reticulum]
   Genes: PGAP1

31. (No2)
   pmet_HMR_8393 [endoplasmic reticulum] + 2.8935e-08 prot_Q8TEQ8 [extracellular] -> 1,2-diacylglycerol-LD-PE pool [endoplasmic reticulum] + em3gacpail heparan sulfate [endoplasmic reticulum]
   Genes: PIGO

32. (No3)
   pmet_HMR_8393 [endoplasmic reticulum] + 2.8935e-08 prot_Q5H8A4 [extracellular] -> 1,2-diacylglycerol-LD-PE pool [endoplasmic reticulum] + em3gacpail heparan sulfate [endoplasmic reticulum]
   Genes: PIGG

33. (No1)
   m3gacpail heparan sulfate [endoplasmic reticulum] + PE-LD pool [endoplasmic reticulum] + 2.8935e-08 prot_O95427 [extracellular] -> 1,2-diacylglycerol-LD-PE pool [endoplasmic reticulum] + m2emgacpail heparan sulfate [endoplasmic reticulum]
   Genes: PIGN

34. (No1)
   dolichyl-phosphate-D-mannose [endoplasmic reticulum] + m2emgacpail heparan sulfate [endoplasmic reticulum] + 5.0875e-08 prot_Q86VD9 [extracellular] -> dolichyl-phosphate [endoplasmic reticulum] + H+ [endoplasmic reticulum] + m3emgacpail heparan sulfate [endoplasmic reticulum]
   Genes: PIGZ

35. (arm)
   m3emgacpail heparan sulfate + PE-LD pool -> pmet_HMR_8401  (endoplasmic reticulum)
   Genes: PIGF or PIGO or PIGG

36. (No1)
   2.8935e-08 prot_Q07326 [extracellular] + pmet_HMR_8401 [endoplasmic reticulum] -> 1,2-diacylglycerol-LD-PE pool [endoplasmic reticulum] + mem2emgacpail heparan sulfate [endoplasmic reticulum]
   Genes: PIGF

37. (No2)
   2.8935e-08 prot_Q8TEQ8 [extracellular] + pmet_HMR_8401 [endoplasmic reticulum] -> 1,2-diacylglycerol-LD-PE pool [endoplasmic reticulum] + mem2emgacpail heparan sulfate [endoplasmic reticulum]
   Genes: PIGO

38. (No3)
   2.8935e-08 prot_Q5H8A4 [extracellular] + pmet_HMR_8401 [endoplasmic reticulum] -> 1,2-diacylglycerol-LD-PE pool [endoplasmic reticulum] + mem2emgacpail heparan sulfate [endoplasmic reticulum]
   Genes: PIGG

39. (arm)
   m2emgacpail heparan sulfate + PE-LD pool -> pmet_HMR_8396  (endoplasmic reticulum)
   Genes: PIGF or PIGO or PIGG

40. (No1)
   2.8935e-08 prot_Q07326 [extracellular] + pmet_HMR_8396 [endoplasmic reticulum] -> 1,2-diacylglycerol-LD-PE pool [endoplasmic reticulum] + em2emgacpail heparan sulfate [endoplasmic reticulum]
   Genes: PIGF

41. (No2)
   2.8935e-08 prot_Q8TEQ8 [extracellular] + pmet_HMR_8396 [endoplasmic reticulum] -> 1,2-diacylglycerol-LD-PE pool [endoplasmic reticulum] + em2emgacpail heparan sulfate [endoplasmic reticulum]
   Genes: PIGO

42. (No3)
   2.8935e-08 prot_Q5H8A4 [extracellular] + pmet_HMR_8396 [endoplasmic reticulum] -> 1,2-diacylglycerol-LD-PE pool [endoplasmic reticulum] + em2emgacpail heparan sulfate [endoplasmic reticulum]
   Genes: PIGG

43. (No1)
   glycophosphatidylinositol-(GPI)-anchored-protein-precursor [endoplasmic reticulum] + m3gacpail heparan sulfate [endoplasmic reticulum] + 7.0146e-10 prot_O43292 [extracellular] + 7.0146e-10 prot_Q92643 [extracellular] + 7.0146e-10 prot_Q969N2 [extracellular] + 7.0146e-10 prot_Q96S52 [extracellular] + 7.0146e-10 prot_Q9H490 [extracellular] -> gpi_sig [endoplasmic reticulum] + m3gacpail_prot heparan sulfate [endoplasmic reticulum]
   Genes: PIGS and PIGU and PIGT and PIGK and GPAA1

44. (No1)
   m2gacpail heparan sulfate [endoplasmic reticulum] + PE-LD pool [endoplasmic reticulum] + 2.8935e-08 prot_O95427 [extracellular] -> 1,2-diacylglycerol-LD-PE pool [endoplasmic reticulum] + memgacpail heparan sulfate [endoplasmic reticulum]
   Genes: PIGN

45. (No1)
   dolichyl-phosphate-D-mannose [endoplasmic reticulum] + memgacpail heparan sulfate [endoplasmic reticulum] + 5.0875e-08 prot_Q92521 [extracellular] -> dolichyl-phosphate [endoplasmic reticulum] + H+ [endoplasmic reticulum] + m2emgacpail heparan sulfate [endoplasmic reticulum]
   Genes: PIGB

46. (No1)
   mgacpail heparan sulfate [endoplasmic reticulum] + PE-LD pool [endoplasmic reticulum] + 2.8935e-08 prot_O95427 [extracellular] -> 1,2-diacylglycerol-LD-PE pool [endoplasmic reticulum] + emgacpail heparan sulfate [endoplasmic reticulum]
   Genes: PIGN

47. (No1)
   dolichyl-phosphate-D-mannose [endoplasmic reticulum] + emgacpail heparan sulfate [endoplasmic reticulum] + 5.0875e-08 prot_Q9NUD9 [extracellular] -> dolichyl-phosphate [endoplasmic reticulum] + H+ [endoplasmic reticulum] + memgacpail heparan sulfate [endoplasmic reticulum]
   Genes: PIGV

48. (No2)
   2.4155e-07 prot_Q15034 [extracellular] + pmet_HMR_7185 [endoplasmic reticulum] -> H+ [endoplasmic reticulum] + N-acetyl-D-glucosaminylphosphatidylinositol [endoplasmic reticulum] + UDP [endoplasmic reticulum]
   Genes: HERC3

49. (No3)
   0.00029869 prot_Q96I23 [extracellular] + pmet_HMR_7185 [endoplasmic reticulum] -> H+ [endoplasmic reticulum] + N-acetyl-D-glucosaminylphosphatidylinositol [endoplasmic reticulum] + UDP [endoplasmic reticulum]
   Genes: PYURF

50. (No4)
   0.00029869 prot_P57054 [extracellular] + pmet_HMR_7185 [endoplasmic reticulum] -> H+ [endoplasmic reticulum] + N-acetyl-D-glucosaminylphosphatidylinositol [endoplasmic reticulum] + UDP [endoplasmic reticulum]
   Genes: PIGP

Genes: PIGW, PIGQ, PIGH, PIGC, PIGA, HERC3, PYURF, PIGP, PIGL, PIGM, PIGX, PIGV, PIGB, PIGZ, PIGN, PIGF, PIGO, PIGG, PIGS, PIGU, PIGT, PIGK, GPAA1, PGAP1